Cardiolipin Biosynthesis CL(a-13:0/i-16:0/i-12:0/i-16:0) (SMP0046662, PW047568)

Organism: Homo sapiens
Category: Disease

Description:
Cardiolipin (CL) is an important component of the inner mitochondrial membrane where it constitutes about 20% of the total lipid composition. It is essential for the optimal function of numerous enzymes that are involved in mitochondrial energy metabolism. (Wikipedia) Cardiolipin biosynthesis occurs mainly in the mitochondria, but there also exists an alternative synthesis route for CDP-diacylglycerol that takes place in the endoplasmic reticulum. This second route may supplement this pathway. All membrane-localized enzymes are coloured dark green in the image. First, dihydroxyacetone phosphate (or glycerone phosphate) from glycolysis is used by the cytosolic enzyme glycerol-3-phosphate dehydrogenase [NAD(+)] to synthesize sn-glycerol 3-phosphate. Second, the mitochondrial outer membrane enzyme glycerol-3-phosphate acyltransferase esterifies an acyl-group to the sn-1 position of sn-glycerol 3-phosphate to form 1-acyl-sn-glycerol 3-phosphate (lysophosphatidic acid or LPA). Third, the enzyme 1-acyl-sn-glycerol-3-phosphate acyltransferase converts LPA into phosphatidic acid (PA or 1,2-diacyl-sn-glycerol 3-phosphate) by esterifying an acyl-group to the sn-2 position of the glycerol backbone. PA is then transferred to the inner mitochondrial membrane to continue cardiolipin synthesis. Fourth, magnesium-dependent phosphatidate cytidylyltransferase catalyzes the conversion of PA into CDP-diacylglycerol. Fifth, CDP-diacylglycerol--glycerol-3-phosphate 3-phosphatidyltransferase synthesizes phosphatidylglycerophosphate (PGP). Sixth, phosphatidylglycerophosphatase and protein-tyrosine phosphatase dephosphorylates PGP to form phosphatidylglycerol (PG). Last, cardiolipin synthase catalyzes the synthesis of cardiolipin by transferring a phosphatidyl group from a second CDP-diacylglycerol to PG. It requires a divalent metal cation cofactor. Newly synthesized cardiolipins undergo remodeling, a process carried out by the enzyme tafazzin. A mutated tafazzin gene disrupts this post-synthetic remodeling and causes Barth syndrome (BTHS), an X-linked human disease (PMID: 16973164). BTHS patients seem to lack acyl specificity and consequently, many potential cardiolipin species can exist (PMID: 16226238).

Reactions:
1. NADH + Dihydroxyacetone phosphate + Hydrogen Ion => NAD + Glycerol 3-phosphate; catalysed by Glycerol-3-phosphate dehydrogenase [NAD(+)], cytoplasmic (GPD1)
2. Anteisotridecanoyl-CoA + Glycerol 3-phosphate => Coenzyme A + LPA(a-13:0/0:0); catalysed by Glycerol-3-phosphate acyltransferase 1, mitochondrial (GPAM)
3. Isohexadecanoyl-CoA + LPA(a-13:0/0:0) => Coenzyme A + PA(a-13:0/i-16:0); catalysed by 1-acyl-sn-glycerol-3-phosphate acyltransferase epsilon (AGPAT5)
4. Cytidine triphosphate + PA(a-13:0/i-16:0) => CDP-DG(a-13:0/i-16:0) + Pyrophosphate; catalysed by Phosphatidate cytidylyltransferase 2 (CDS2); EC 2.7.7.41
5. CDP-DG(a-13:0/i-16:0) + Glycerol 3-phosphate => Cytidine monophosphate + PGP(a-13:0/i-16:0); catalysed by CDP-diacylglycerol--glycerol-3-phosphate 3-phosphatidyltransferase, mitochondrial (PGS1); EC 2.7.8.5
6. Water + PGP(a-13:0/i-16:0) => Phosphate + PG(a-13:0/i-16:0); catalysed by Phosphatidylglycerophosphatase and protein-tyrosine phosphatase 1 (PTPMT1)
7. CDP-DG(i-12:0/i-16:0) + PG(a-13:0/i-16:0) => Cytidine monophosphate + CL(a-13:0/i-16:0/i-12:0/i-16:0); catalysed by Cardiolipin synthase (CRLS1)

Linked pathways:
Glycolysis via Dihydroxyacetone phosphate

Proteins:
Phosphatidate cytidylyltransferase 2 (CDS2, O95674); Cardiolipin synthase (CRLS1, Q9UJA2); CDP-diacylglycerol--glycerol-3-phosphate 3-phosphatidyltransferase, mitochondrial (PGS1, Q32NB8); Glycerol-3-phosphate acyltransferase 1, mitochondrial (GPAM, Q9HCL2); Glycerol-3-phosphate dehydrogenase [NAD(+)], cytoplasmic (GPD1, P21695); Phosphatidylglycerophosphatase and protein-tyrosine phosphatase 1 (PTPMT1, Q8WUK0); 1-acyl-sn-glycerol-3-phosphate acyltransferase epsilon (AGPAT5, Q9NUQ2)

Metabolites:
Anteisotridecanoyl-CoA; CDP-DG(a-13:0/i-16:0); CDP-DG(i-12:0/i-16:0); CL(a-13:0/i-16:0/i-12:0/i-16:0); Coenzyme A; Cytidine monophosphate; Cytidine triphosphate; Dihydroxyacetone phosphate; Glycerol 3-phosphate; Hydrogen Ion; Isohexadecanoyl-CoA; LPA(a-13:0/0:0); NAD; NADH; PA(a-13:0/i-16:0); PG(a-13:0/i-16:0); PGP(a-13:0/i-16:0); Phosphate; Pyrophosphate; Water

References:
PMID 16678169, PMID 21173190, PMID 22409430, PMID 18238778, PMID 16460752, PMID 24549054, PMID 7772607, PMID 14702039, PMID 17974005